Cofactor and Prosthetic Group Biosynthesis in an organism or community that the file does not name
Subsystem of SRR9274842.asm1 (Gibbons-Lab/2021_microbiome_course_data), a genome-scale metabolic model of an organism or community that the file does not name. It holds 126 reactions and 105 genes.
The model file names no subsystems; reactions are grouped by the subsystem or pathway that their identifiers have in BiGG, VMH, KEGG or MetaCyc, so a group may be only a fragment of its pathway.

1. 4-amino-4-deoxychorismate synthase, EC 2.6.1.85
   Chorismate + L-Glutamine -> 4-amino-4-deoxychorismate + L-Glutamate  (cytosol)
   Genes: k141_320_8 or k141_36_32 or (k141_320_8 and k141_36_32) or (k141_36_32 and k141_36_33)

2. 4-aminobenzoate synthase, EC 4.1.3.38
   4-amino-4-deoxychorismate -> 4-Aminobenzoate + H+ + Pyruvate  (cytosol)
   Genes: k141_320_8 or k141_36_32

3. Dihydropteroate synthase, EC 2.5.1.15
   4-Aminobenzoate + 6-hydroxymethyl-dihydropterin pyrophosphate -> Dihydropteroate + Diphosphate  (cytosol)
   Genes: k141_362_55

4. Dihydrofolate synthase, EC 6.3.2.12, 6.3.2.17
   ATP + Dihydropteroate + L-Glutamate -> ADP + 7,8-Dihydrofolate + H+ + Phosphate  (cytosol)
   Genes: k141_320_130

5. Dihydrofolate reductase, EC 1.5.1.3
   7,8-Dihydrofolate + H+ + Nicotinamide adenine dinucleotide phosphate - reduced <-> Nicotinamide adenine dinucleotide phosphate + 5,6,7,8-Tetrahydrofolate  (cytosol)
   Genes: k141_364_266 or k141_364_267 or k141_38_58

6. 1-deoxy-D-xylulose 5-phosphate synthase, EC 2.2.1.7
   Glyceraldehyde 3-phosphate + H+ + Pyruvate -> CO2 + 1-deoxy-D-xylulose 5-phosphate  (cytosol)
   Genes: k141_358_19 or k141_364_89

7. 1-deoxy-D-xylulose reductoisomerase, EC 1.1.1.267
   1-deoxy-D-xylulose 5-phosphate + H+ + Nicotinamide adenine dinucleotide phosphate - reduced -> 2-C-methyl-D-erythritol 4-phosphate + Nicotinamide adenine dinucleotide phosphate  (cytosol)
   Genes: k141_194_35

8. 2-C-methyl-D-erythritol 4-phosphate cytidylyltransferase, EC 2.7.7.60
   2-C-methyl-D-erythritol 4-phosphate + CTP + H+ -> 4-(cytidine 5'-diphospho)-2-C-methyl-D-erythritol + Diphosphate  (cytosol)
   Genes: k141_194_22 or k141_362_15

9. 4-(cytidine 5'-diphospho)-2-C-methyl-D-erythritol kinase, EC 2.7.1.148
   4-(cytidine 5'-diphospho)-2-C-methyl-D-erythritol + ATP -> 2-phospho-4-(cytidine 5'-diphospho)-2-C-methyl-D-erythritol + ADP + H+  (cytosol)
   Genes: k141_185_50

10. 2-C-methyl-D-erythritol 2,4-cyclodiphosphate synthase, EC 4.6.1.12
   2-phospho-4-(cytidine 5'-diphospho)-2-C-methyl-D-erythritol -> 2-C-methyl-D-erythritol 2,4-cyclodiphosphate + CMP  (cytosol)
   Genes: k141_194_22

11. 2C-methyl-D-erythritol 2,4 cyclodiphosphate dehydratase
   2-C-methyl-D-erythritol 2,4-cyclodiphosphate + Nicotinamide adenine dinucleotide - reduced -> 1-hydroxy-2-methyl-2-(E)-butenyl 4-diphosphate + H2O + Nicotinamide adenine dinucleotide  (cytosol)
   Genes: k141_452_53

12. 1-hydroxy-2-methyl-2-(E)-butenyl 4-diphosphate reductase (dmpp), EC 1.17.1.2
   1-hydroxy-2-methyl-2-(E)-butenyl 4-diphosphate + H+ + Nicotinamide adenine dinucleotide - reduced -> Dimethylallyl diphosphate + H2O + Nicotinamide adenine dinucleotide  (cytosol)
   Genes: k141_364_253 or k141_91_9

13. Dimethylallyltranstransferase, EC 2.5.1.1
   Dimethylallyl diphosphate + Isopentenyl diphosphate -> Geranyl diphosphate + Diphosphate  (cytosol)
   Genes: k141_181_30 or k141_364_256

14. Geranyltranstransferase, EC 2.5.1.10
   Geranyl diphosphate + Isopentenyl diphosphate -> Farnesyl diphosphate + Diphosphate  (cytosol)
   Genes: k141_105_14 or k141_181_30 or k141_364_256

15. Octaprenyl pyrophosphate synthase, EC 2.5.1.90
   Farnesyl diphosphate + 5 Isopentenyl diphosphate -> All-trans-Octaprenyl diphosphate + 5 Diphosphate  (cytosol)
   Genes: k141_181_30

16. 1,4-dihydroxy-2-naphthoate octaprenyltransferase
   1,4-Dihydroxy-2-naphthoate + All-trans-Octaprenyl diphosphate -> 2-Demethylmenaquinone 8 + CO2 + H+ + Diphosphate  (cytosol)

17. Undecaprenyl diphosphate synthase, EC 2.5.1.31
   Farnesyl diphosphate + 8 Isopentenyl diphosphate + H+ -> 8 Diphosphate + Undecaprenyl diphosphate  (cytosol)
   Genes: k141_105_14 or (k141_105_14 and k141_181_30)

18. 1-hydroxy-2-methyl-2-(E)-butenyl 4-diphosphate reductase (ipdp), EC 1.17.1.2
   1-hydroxy-2-methyl-2-(E)-butenyl 4-diphosphate + H+ + Nicotinamide adenine dinucleotide - reduced -> H2O + Isopentenyl diphosphate + Nicotinamide adenine dinucleotide  (cytosol)
   Genes: k141_91_9

19. Pyridoxine 5'-phosphate synthase
   1-deoxy-D-xylulose 5-phosphate + Nicotinamide adenine dinucleotide + O-Phospho-4-hydroxy-L-threonine -> CO2 + 2 H2O + H+ + Nicotinamide adenine dinucleotide - reduced + Pyridoxine 5'-phosphate + Phosphate  (cytosol)
   Genes: k141_273_16 or k141_362_20 or (k141_273_16 and k141_362_20)

20. Pyridoxine 5'-phosphate oxidase, EC 1.4.3.5
   O2 + Pyridoxine 5'-phosphate -> Hydrogen peroxide + Pyridoxal 5'-phosphate  (cytosol)
   Genes: k141_194_64

21. D-alanine transaminase
   D-Alanine + Pyridoxal 5'-phosphate -> Pyridoxamine 5'-phosphate + Pyruvate  (cytosol)
   Genes: k141_100_114 or k141_144_83

22. Pyridoxamine 5'-phosphate oxidase, EC 1.4.3.5
   H2O + O2 + Pyridoxamine 5'-phosphate -> Hydrogen peroxide + Ammonium + Pyridoxal 5'-phosphate  (cytosol)
   Genes: k141_194_64

23. Alanine transaminase
   L-Alanine + Pyridoxal 5'-phosphate -> Pyridoxamine 5'-phosphate + Pyruvate  (cytosol)
   Genes: k141_100_114 or k141_144_83

24. Pyridoxal 5-phosphate phosphatase, EC 3.1.3.74
   H2O + Pyridoxal 5'-phosphate -> Phosphate + Pyridoxal  (cytosol)
   Genes: k141_100_20

25. Pyridoxal 5-phosphate synthase, EC 4.3.3.6
   Glyceraldehyde 3-phosphate + L-Glutamine + D-Ribulose 5-phosphate <-> L-Glutamate + 3 H2O + H+ + Phosphate + Pyridoxal 5'-phosphate  (cytosol)

26. Glutamyl-tRNA synthetase, EC 6.1.1.17, 6.1.1.24
   ATP + L-Glutamate + TRNA (Glu) -> AMP + L-Glutamyl-tRNA(Glu) + Diphosphate  (cytosol)
   Genes: k141_359_11 or k141_446_106

27. Glutamyl-tRNA reductase, EC 1.2.1.70
   L-Glutamyl-tRNA(Glu) + H+ + Nicotinamide adenine dinucleotide phosphate - reduced -> L-Glutamate 1-semialdehyde + Nicotinamide adenine dinucleotide phosphate + TRNA (Glu)  (cytosol)

28. Glutamate-1-semialdehyde aminotransferase, EC 5.4.3.8
   L-Glutamate 1-semialdehyde <-> 5-Amino-4-oxopentanoate  (cytosol)

29. Porphobilinogen synthase, EC 4.2.1.24
   2 5-Amino-4-oxopentanoate -> 2 H2O + H+ + Porphobilinogen  (cytosol)

30. Hydroxymethylbilane synthase, EC 2.5.1.61, 4.3.1.8
   H2O + 4 Porphobilinogen -> Hydroxymethylbilane + 4 Ammonium  (cytosol)

31. Uroporphyrinogen-III synthase, EC 4.2.1.75
   Hydroxymethylbilane -> H2O + Uroporphyrinogen III  (cytosol)
   Genes: k141_358_9

32. Uroporphyrinogen methyltransferase, EC 2.1.1.107
   2 S-Adenosyl-L-methionine + Uroporphyrinogen III -> 2 S-Adenosyl-L-homocysteine + Dihydrosirohydrochlorin + H+  (cytosol)
   Genes: k141_358_9

33. Sirohydrochlorin dehydrogenase (NAD), EC 1.3.1.76
   Dihydrosirohydrochlorin + Nicotinamide adenine dinucleotide -> H+ + Nicotinamide adenine dinucleotide - reduced + Sirohydrochlorin  (cytosol)
   Genes: k141_358_9

34. Sirohydrochlorin ferrochelatase, EC 4.99.1.4
   Fe2+ + Sirohydrochlorin -> 3 H+ + Siroheme  (cytosol)
   Genes: k141_358_9

35. Uroporphyrinogen decarboxylase (uroporphyrinogen III), EC 4.1.1.37
   4 H+ + Uroporphyrinogen III -> 4 CO2 + Coproporphyrinogen III  (cytosol)

36. Coproporphyrinogen oxidase (O2 required), EC 1.3.3.3
   Coproporphyrinogen III + 2 H+ + O2 -> 2 CO2 + 2 H2O + Protoporphyrinogen IX  (cytosol)
   Genes: k141_511_83

37. Protoporphyrinogen oxidase (aerobic), EC 1.3.3.4
   1.5 O2 + Protoporphyrinogen IX -> 3 H2O + Protoporphyrin  (cytosol)
   Genes: k141_105_11 or k141_106_1

38. Ferrochelatase, EC 4.99.1.1
   Fe2+ + Protoporphyrin -> 2 H+ + Protoheme  (cytosol)

39. Protoporphyrinogen oxidase (anaerobic), EC 1.3.3.4
   3 Fumarate + Protoporphyrinogen IX -> Protoporphyrin + 3 Succinate  (cytosol)
   Genes: k141_106_1

40. Oxygen Independent coproporphyrinogen-III oxidase, EC 1.3.98.3, 1.3.99.22
   2 S-Adenosyl-L-methionine + Coproporphyrinogen III -> 2 CO2 + 2 5'-Deoxyadenosine + 2 L-Methionine + Protoporphyrinogen IX  (cytosol)
   Genes: k141_511_83

41. 5'-deoxyadenosine nuclosidase
   5'-Deoxyadenosine + H2O -> 5'-deoxyribose + Adenine  (cytosol)
   Genes: k141_105_83

42. O-Phospho-4-hydroxy-L-threonine:2-oxoglutarate aminotransferase, EC 2.6.1.52
   L-Glutamate + 2-Oxo-3-hydroxy-4-phosphobutanoate <-> 2-Oxoglutarate + O-Phospho-4-hydroxy-L-threonine  (cytosol)
   Genes: k141_100_13

43. 2-oxoglutarate decarboxylase, EC 4.1.1.71
   2-Oxoglutarate + H+ + Thiamine diphosphate -> CO2 + Succinate semialdehyde-thiamin diphosphate anion  (cytosol)
   Genes: k141_300_101

44. 2-succinyl-6-hydroxy-2,4-cyclohexadiene 1-carboxylate synthase
   Isochorismate + Succinate semialdehyde-thiamin diphosphate anion -> 2-Succinyl-6-hydroxy-2,4-cyclohexadiene-1-carboxylate + Pyruvate + Thiamine diphosphate  (cytosol)
   Genes: k141_300_101

45. O-succinylbenzoate-CoA synthase, EC 4.2.1.113
   2-Succinyl-6-hydroxy-2,4-cyclohexadiene-1-carboxylate -> H2O + O-Succinylbenzoate  (cytosol)

46. O-succinylbenzoate-CoA ligase, EC 6.2.1.26
   ATP + Coenzyme A + O-Succinylbenzoate -> AMP + Diphosphate + O-Succinylbenzoyl-CoA  (cytosol)
   Genes: k141_556_10

47. 1,4-dihydroxy-2-napthoyl-CoA synthase
   H+ + O-Succinylbenzoyl-CoA -> 1,4-dihydroxy-2-napthoyl-CoA + H2O  (cytosol)
   Genes: k141_300_102

48. 1,4-dihydroxy-2-napthoyl-CoA thioesterase
   1,4-dihydroxy-2-napthoyl-CoA + H2O -> Coenzyme A + 1,4-Dihydroxy-2-naphthoate + H+  (cytosol)

49. Naphthoate synthase, EC 4.1.3.36
   O-Succinylbenzoyl-CoA -> Coenzyme A + 1,4-Dihydroxy-2-naphthoate  (cytosol)
   Genes: k141_300_102

50. Thiamin pyrophosphatase, EC 3.6.1.-, 3.6.1.15
   H2O + Thiamine diphosphate -> H+ + Phosphate + Thiamin monophosphate  (cytosol)
   Genes: k141_105_265

51. Thiamine-phosphate kinase, EC 2.7.4.16
   ATP + Thiamin monophosphate -> ADP + Thiamine diphosphate  (cytosol)
   Genes: k141_205_12

52. 2-succinyl-5-enolpyruvyl-6-hydroxy-3-cyclohexene-1-carboxylate synthase, EC 2.2.1.9
   2-Oxoglutarate + H+ + Isochorismate -> 2-succinyl-5-enolpyruvyl-6-hydroxy-3-cyclohexene-1-carboxylate + CO2  (cytosol)
   Genes: k141_300_101

53. 2-succinyl-6-hydroxy-2,4-cyclohexadiene 1-carboxylate synthase, EC 4.2.99.20
   2-succinyl-5-enolpyruvyl-6-hydroxy-3-cyclohexene-1-carboxylate -> 2-Succinyl-6-hydroxy-2,4-cyclohexadiene-1-carboxylate + Pyruvate  (cytosol)
   Genes: k141_300_101

54. 4-Hydroxy-L-threonine synthase, EC 4.2.3.1
   H2O + O-Phospho-4-hydroxy-L-threonine -> 4-Hydroxy-L-threonine + Phosphate  (cytosol)
   Genes: k141_239_39

55. 4-Hydroxy-L-threonine kinase, EC 2.7.1
   4-Hydroxy-L-threonine + ATP -> ADP + H+ + O-Phospho-4-hydroxy-L-threonine  (cytosol)

56. Pyridoxine 5-phosphate phosphatase, EC 3.1.3.74
   H2O + Pyridoxine 5'-phosphate -> Phosphate + Pyridoxine  (cytosol)
   Genes: k141_100_20

57. Pyridoxine kinase, EC 2.7.1.35
   ATP + Pyridoxine -> ADP + H+ + Pyridoxine 5'-phosphate  (cytosol)
   Genes: k141_105_19

58. Thiazole phosphate synthesis
   ATP + L-Cysteine + 1-deoxy-D-xylulose 5-phosphate + L-Tyrosine -> 4-Hydroxy-benzyl alcohol + 4-Methyl-5-(2-phosphoethyl)-thiazole + L-Alanine + AMP + CO2 + H2O + H+ + Diphosphate  (cytosol)
   Genes: k141_345_40 or k141_38_83 or k141_48_21 or k141_48_26 or (k141_345_40 and k141_48_21) or (k141_48_21 and k141_48_22 and k141_48_26) or (k141_345_40 and k141_48_21 and k141_48_22 and k141_48_26) or (k141_48_21 and k141_48_22 and k141_48_26 and k141_48_28)

59. Thiamine-phosphate diphosphorylase, EC 2.5.1.3
   2-Methyl-4-amino-5-hydroxymethylpyrimidine diphosphate + 4-Methyl-5-(2-phosphoethyl)-thiazole + H+ -> Diphosphate + Thiamin monophosphate  (cytosol)
   Genes: k141_446_152 or k141_48_27

60. 8-amino-7-oxononanoate synthase, EC 2.3.1.47
   L-Alanine + H+ + Pimeloyl-CoA <-> 8-Amino-7-oxononanoate + CO2 + Coenzyme A  (cytosol)
   Genes: k141_105_102 or k141_150_51 or k141_350_13

61. Adenosylmethionine-8-amino-7-oxononanoate transaminase, EC 2.6.1.62
   8-Amino-7-oxononanoate + S-Adenosyl-L-methionine <-> S-Adenosyl-4-methylthio-2-oxobutanoate + 7,8-Diaminononanoate  (cytosol)
   Genes: k141_150_50

62. Dethiobiotin synthase, EC 6.3.3.3
   ATP + CO2 + 7,8-Diaminononanoate -> ADP + Dethiobiotin + 3 H+ + Phosphate  (cytosol)
   Genes: k141_150_54

63. Biotin synthase (ala-L producing)
   L-Cysteine + Dethiobiotin <-> L-Alanine + Biotin + 2 H+  (cytosol)
   Genes: k141_150_49

64. Biotin synthase, EC 2.8.1.6
   Dethiobiotin + 2 Sulfur <-> Biotin + Hydrogen sulfide  (cytosol)
   Genes: k141_150_49 or k141_38_84

65. Biotin synthase, EC 2.8.1.6
   S-Adenosyl-L-methionine + Dethiobiotin + Sulfur -> Biotin + 5'-Deoxyadenosine + H+ + L-Methionine  (cytosol)
   Genes: k141_150_49

66. DTBTST
   2 S-Adenosyl-L-methionine + Dethiobiotin + Sulfur -> Biotin + 2 5'-Deoxyadenosine + 2 L-Methionine  (cytosol)
   Genes: k141_150_49

67. Adenosyl cobinamide kinase, EC 2.7.1.156
   Adenosyl cobinamide + ATP -> Adenosyl cobinamide phosphate + ADP + H+  (cytosol)
   Genes: k141_350_28

68. S-adenosylmethione:2-demthylmenaquinole methyltransferase (menaquinone 8), EC 2.1.1.163
   2-Demethylmenaquinol 8 + S-Adenosyl-L-methionine -> S-Adenosyl-L-homocysteine + H+ + Menaquinol 8  (cytosol)
   Genes: k141_550_80

69. 4-amino-2-methyl-5-phosphomethylpyrimidine synthetase
   5-amino-1-(5-phospho-D-ribosyl)imidazole + H2O + Nicotinamide adenine dinucleotide -> 4-Amino-2-methyl-5-phosphomethylpyrimidine + 2 Formate + 3 H+ + Nicotinamide adenine dinucleotide - reduced  (cytosol)
   Genes: k141_48_25

70. Phosphomethylpyrimidine kinase, EC 2.7.4.7
   4-Amino-2-methyl-5-phosphomethylpyrimidine + ATP -> 2-Methyl-4-amino-5-hydroxymethylpyrimidine diphosphate + ADP  (cytosol)
   Genes: k141_105_19 or k141_446_152

71. Aspartate 1-decarboxylase, EC 4.1.1.11, 4.1.1.15
   L-Aspartate + H+ -> Beta-Alanine + CO2  (cytosol)
   Genes: k141_446_51 or k141_491_56

72. Pantothenate synthase, EC 6.3.2.1
   Beta-Alanine + ATP + (R)-Pantoate -> AMP + H+ + (R)-Pantothenate + Diphosphate  (cytosol)
   Genes: k141_491_57

73. L-aspartate oxidase
   L-Aspartate + Ubiquinone-8 -> H+ + Iminoaspartate + Ubiquinol-8  (cytosol)
   Genes: k141_105_232

74. Quinolinate synthase, EC 2.5.1.72
   Dihydroxyacetone phosphate + Iminoaspartate -> 2 H2O + Phosphate + Quinolinate  (cytosol)
   Genes: k141_105_263

75. Nicotinate-nucleotide diphosphorylase (carboxylating), EC 2.4.2.19
   2 H+ + 5-Phospho-alpha-D-ribose 1-diphosphate + Quinolinate -> CO2 + Nicotinate D-ribonucleotide + Diphosphate  (cytosol)
   Genes: k141_553_35

76. L-aspartate oxidase
   L-Aspartate + Menaquinone 8 -> H+ + Iminoaspartate + Menaquinol 8  (cytosol)
   Genes: k141_105_232

77. L-aspartate oxidase, EC 1.5.99
   L-Aspartate + Fumarate -> H+ + Iminoaspartate + Succinate  (cytosol)
   Genes: k141_105_232

78. L-aspartate oxidase, EC 1.4.3.16
   L-Aspartate + O2 -> Hydrogen peroxide + H+ + Iminoaspartate  (cytosol)
   Genes: k141_105_232

79. 6-carboxyhexanoate-CoA ligase, EC 6.2.1.14
   ATP + Coenzyme A + Pimelate -> AMP + Pimeloyl-CoA + Diphosphate  (cytosol)

80. 3,4-Dihydroxy-2-butanone-4-phosphate synthase, EC 4.1.99.12
   D-Ribulose 5-phosphate -> 3,4-dihydroxy-2-butanone 4-phosphate + Formate  (cytosol)
   Genes: k141_294_20 or k141_38_73

81. Riboflavin synthase, EC 2.5.1.78, 2.5.1.9
   4-(1-D-Ribitylamino)-5-aminouracil + 3,4-dihydroxy-2-butanone 4-phosphate -> 6,7-Dimethyl-8-(1-D-ribityl)lumazine + 2 H2O + Phosphate  (cytosol)
   Genes: k141_556_112 or k141_556_8 or (k141_556_112 and k141_556_8)

82. Riboflavin synthase, EC 2.5.1.9
   2 6,7-Dimethyl-8-(1-D-ribityl)lumazine -> 4-(1-D-Ribitylamino)-5-aminouracil + Riboflavin C17H20N4O6  (cytosol)
   Genes: k141_556_112 or k141_556_8 or (k141_556_112 and k141_556_8)

83. Riboflavin kinase, EC 2.7.1.26
   ATP + Riboflavin C17H20N4O6 -> ADP + FMN C17H19N4O9P + H+  (cytosol)
   Genes: k141_181_118

84. FMN adenylyltransferase, EC 2.7.7.2
   ATP + FMN C17H19N4O9P + H+ -> Flavin adenine dinucleotide oxidized + Diphosphate  (cytosol)
   Genes: k141_181_118

85. 2,3-dihydroxybenzoylserine hydrolase
   2,3-dihydroxybenzoylserine + H2O -> 2,3-Dihydroxybenzoate + L-Serine  (cytosol)

86. 2,3-dihydro-2,3-dihydroxybenzoate dehydrogenase, EC 1.3.1.28
   2,3-Dihydro-2,3-dihydroxybenzoate + Nicotinamide adenine dinucleotide <-> 2,3-Dihydroxybenzoate + H+ + Nicotinamide adenine dinucleotide - reduced  (cytosol)
   Genes: k141_38_58

87. 1-Deoxy-D-xylulose kinase, EC 2.7.1
   ATP + 1-deoxy-D-xylulose -> ADP + 1-deoxy-D-xylulose 5-phosphate + H+  (cytosol)
   Genes: k141_446_119

88. Erythrose 4-phosphate dehydrogenase, EC 1.2.1.72
   D-Erythrose 4-phosphate + H2O + Nicotinamide adenine dinucleotide <-> 4-Phospho-D-erythronate + 2 H+ + Nicotinamide adenine dinucleotide - reduced  (cytosol)
   Genes: k141_503_50

89. Erythronate 4-phosphate (4per) dehydrogenase, EC 1.1.1.290
   4-Phospho-D-erythronate + Nicotinamide adenine dinucleotide <-> H+ + Nicotinamide adenine dinucleotide - reduced + 2-Oxo-3-hydroxy-4-phosphobutanoate  (cytosol)
   Genes: k141_105_176 or k141_108_5

90. GDP diphosphokinase, EC 2.7.6.5
   ATP + GDP -> AMP + H+ + Guanosine 3',5'-bis(diphosphate)  (cytosol)
   Genes: k141_150_36 or k141_364_230

91. Guanosine-3',5'-bis(diphosphate) 3'-diphosphatase, EC 3.1.7.2
   H2O + Guanosine 3',5'-bis(diphosphate) -> GDP + Diphosphate  (cytosol)
   Genes: k141_364_230 or k141_550_114

92. Glutathione oxidoreductase, EC 1.8.1.7
   Oxidized glutathione + H+ + Nicotinamide adenine dinucleotide phosphate - reduced <-> 2 Reduced glutathione + Nicotinamide adenine dinucleotide phosphate  (cytosol)
   Genes: k141_300_97

93. Glutathione hydralase (periplasmic), EC 3.4.19.13
   Reduced glutathione + H2O -> Cys Gly + L-Glutamate  (periplasm)

94. GTP cyclohydrolase I, EC 3.5.4.16
   GTP + H2O -> 2-Amino-4-hydroxy-6-(erythro-1,2,3-trihydroxypropyl)dihydropteridine triphosphate + Formate + H+  (cytosol)
   Genes: k141_362_7

95. Dihydroneopterin triphosphate pyrophosphatase, EC 3.6.1.67
   2-Amino-4-hydroxy-6-(erythro-1,2,3-trihydroxypropyl)dihydropteridine triphosphate + H2O -> Dihydroneopterin monophosphate + H+ + Diphosphate  (cytosol)
   Genes: k141_137_71 or k141_239_2 or k141_345_69 or k141_491_53

96. Dihydroneopterin monophosphate dephosphorylase, EC 3.6.1.-
   Dihydroneopterin monophosphate + H2O -> Dihydroneopterin + Phosphate  (cytosol)
   Genes: k141_137_71 or k141_239_2

97. Dihydroneopterin aldolase reversible, EC 4.1.2.25
   Dihydroneopterin <-> 6-hydroxymethyl dihydropterin + Glycolaldehyde  (cytosol)
   Genes: k141_100_106 or k141_511_67

98. 6-hydroxymethyl-dihydropterin pyrophosphokinase, EC 2.7.6.3
   6-hydroxymethyl dihydropterin + ATP -> 6-hydroxymethyl-dihydropterin pyrophosphate + AMP + H+  (cytosol)
   Genes: k141_105_290 or k141_362_55

99. GTP cyclohydrolase II (25drapp), EC 3.5.4.25
   GTP + 3 H2O -> 2,5-Diamino-6-(ribosylamino)-4-(3H)-pyrimidinone 5'-phosphate + Formate + 2 H+ + Diphosphate  (cytosol)
   Genes: k141_294_20

100. Diaminohydroxyphosphoribosylaminopryrimidine deaminase (25drapp), EC 3.5.4.26
   2,5-Diamino-6-(ribosylamino)-4-(3H)-pyrimidinone 5'-phosphate + H2O + H+ -> 5-Amino-6-(5'-phosphoribosylamino)uracil + Ammonium  (cytosol)
   Genes: k141_105_12

101. 5-amino-6-(5-phosphoribosylamino)uracil reductase, EC 1.1.1.193
   5-Amino-6-(5'-phosphoribosylamino)uracil + H+ + Nicotinamide adenine dinucleotide phosphate - reduced -> 5-Amino-6-(5'-phosphoribitylamino)uracil + Nicotinamide adenine dinucleotide phosphate  (cytosol)
   Genes: k141_105_12

102. Pyrimidine phosphatase, EC 3.1.3.-, 3.1.3.104
   5-Amino-6-(5'-phosphoribitylamino)uracil + H2O -> 4-(1-D-Ribitylamino)-5-aminouracil + Phosphate  (cytosol)
   Genes: k141_273_21 or k141_423_46 or (k141_556_112 and k141_556_8)

103. GTP diphosphokinase, EC 2.7.6.5
   ATP + GTP -> AMP + Guanosine 3'-diphosphate 5'-triphosphate + H+  (cytosol)
   Genes: k141_150_36 or k141_364_230

104. Guanosine 3'-diphosphate 5'-triphosphate 3'-diphosphatase, EC 3.1.7.2
   Guanosine 3'-diphosphate 5'-triphosphate + H2O -> GTP + Diphosphate  (cytosol)
   Genes: k141_364_230 or k141_550_114

105. Guanosine-5'-triphosphate,3'-diphosphate diphosphatase, EC 3.6.1.11, 3.6.1.40
   Guanosine 3'-diphosphate 5'-triphosphate + H2O -> H+ + Phosphate + Guanosine 3',5'-bis(diphosphate)  (cytosol)
   Genes: k141_137_38

106. Hydroxyethylthiazole kinase, EC 2.7.1.50
   4-Methyl-5-(2-hydroxyethyl)-thiazole + ATP -> 4-Methyl-5-(2-phosphoethyl)-thiazole + ADP + H+  (cytosol)
   Genes: k141_362_16 or k141_38_83 or k141_48_27

107. Hydroxymethylpyrimidine kinase (ATP), EC 2.7.1.49
   4-Amino-5-hydroxymethyl-2-methylpyrimidine + ATP -> 4-Amino-2-methyl-5-phosphomethylpyrimidine + ADP + H+  (cytosol)
   Genes: k141_446_152

108. Isochorismate synthase, EC 5.4.4.2
   Chorismate <-> Isochorismate  (cytosol)
   Genes: k141_300_100 or k141_300_101

109. Isochorismatase, EC 3.3.2.1
   H2O + Isochorismate -> 2,3-Dihydro-2,3-dihydroxybenzoate + Pyruvate  (cytosol)

110. 3-methyl-2-oxobutanoate hydroxymethyltransferase, EC 2.1.2.11
   3-Methyl-2-oxobutanoate + H2O + 5,10-Methylenetetrahydrofolate -> 2-Dehydropantoate + 5,6,7,8-Tetrahydrofolate  (cytosol)
   Genes: k141_150_20

111. 2-dehydropantoate 2-reductase, EC 1.1.1.169
   2-Dehydropantoate + H+ + Nicotinamide adenine dinucleotide phosphate - reduced -> Nicotinamide adenine dinucleotide phosphate + (R)-Pantoate  (cytosol)
   Genes: k141_550_97

112. NAD diphosphatase, EC 3.6.1.22, 3.6.1.9
   H2O + Nicotinamide adenine dinucleotide -> AMP + 2 H+ + NMN  (cytosol)
   Genes: k141_100_77 or k141_491_53

113. Nicotinamide-nucleotide adenylyltransferase, EC 2.7.7.1, 2.7.7.18
   ATP + H+ + NMN -> Nicotinamide adenine dinucleotide + Diphosphate  (cytosol)
   Genes: k141_194_26

114. Nicotinamide-nucleotide amidase, EC 3.5.1.42
   H2O + NMN -> Ammonium + Nicotinate D-ribonucleotide  (cytosol)
   Genes: k141_100_51

115. NAD kinase, EC 2.7.1.23
   ATP + Nicotinamide adenine dinucleotide -> ADP + H+ + Nicotinamide adenine dinucleotide phosphate  (cytosol)
   Genes: k141_362_21

116. NAD synthase (nh3), EC 6.3.1.5, 6.3.5.1
   ATP + Deamino-NAD+ + Ammonium -> AMP + H+ + Nicotinamide adenine dinucleotide + Diphosphate  (cytosol)
   Genes: k141_553_45

117. Phosphopantothenate-cysteine ligase, EC 6.3.2.5
   D-4'-Phosphopantothenate + CTP + L-Cysteine -> N-((R)-4-Phosphopantothenoyl)-L-cysteine + CMP + H+ + Diphosphate  (cytosol)
   Genes: k141_491_66

118. Phosphopantothenoylcysteine decarboxylase, EC 4.1.1.36
   N-((R)-4-Phosphopantothenoyl)-L-cysteine + H+ -> CO2 + Pantetheine 4'-phosphate  (cytosol)
   Genes: k141_491_66

119. Pantetheine-phosphate adenylyltransferase, EC 2.7.7.3
   ATP + H+ + Pantetheine 4'-phosphate -> Dephospho-CoA + Diphosphate  (cytosol)
   Genes: k141_181_53

120. Dephospho-CoA kinase, EC 2.7.1.24
   ATP + Dephospho-CoA -> ADP + Coenzyme A + H+  (cytosol)
   Genes: k141_332_48

121. Pyridoxamine kinase, EC 2.7.1.35
   ATP + Pyridoxamine -> ADP + H+ + Pyridoxamine 5'-phosphate  (cytosol)
   Genes: k141_105_19

122. Ribosylnicotinamide kinase, EC 2.7.1.22
   ATP + N Ribosylnicotinamide -> ADP + H+ + NMN  (cytosol)

123. L threonine phosphate decarboxylase, EC 4.1.1.81
   H+ + L-Threonine O-3-phosphate -> D-1-Aminopropan-2-ol O-phosphate + CO2  (cytosol)
   Genes: k141_105_75 or k141_55_14

124. Tyrosine lyase, EC 4.1.99.19
   S-Adenosyl-L-methionine + Nicotinamide adenine dinucleotide phosphate - reduced + L-Tyrosine -> P-Cresol + 5'-Deoxyadenosine + Dehydroglycine + H+ + L-Methionine + Nicotinamide adenine dinucleotide phosphate  (cytosol)
   Genes: k141_48_26

125. Iron-sulfur cluster damage (peroxide, spontaneous)
   2 [4Fe-4S] iron-sulfur cluster + Hydrogen peroxide + 2 H+ -> 2 [3Fe-4S] damaged iron-sulfur cluster + 2 Iron (Fe3+) + 2 H2O  (cytosol)
   Genes: none (spontaneous)

126. Iron-sulfur cluster repair
   [3Fe-4S] damaged iron-sulfur cluster + Fe2+ -> [4Fe-4S] iron-sulfur cluster  (cytosol)
   Genes: k141_137_27